Nitrogen metabolism in Kluyveromyces lactis (strain ATCC 8585 / CBS 2359 / DSM 70799 / NBRC 1267 / NRRL Y-1140 / WM37)
Subsystem of Path2Models BMID000000140836, a genome-scale metabolic model of Kluyveromyces lactis (strain ATCC 8585 / CBS 2359 / DSM 70799 / NBRC 1267 / NRRL Y-1140 / WM37). It holds 6 reactions and 5 genes.
The model assigns no subsystems; reactions are grouped by the KEGG pathway of their KEGG reaction, so a group may be only a fragment of its pathway. Arrows are two-way because the pipeline did not curate directions.

1. L-Glutamate:ammonia ligase (ADP-forming) (MNXR32767_i), EC 6.3.1.2
   H(+) + L-glutamine zwitterion + ADP + phosphate ⇌ NH4(+) + ATP + L-glutamate  (intracellular)
   Genes: KLLA0E06293g

2. L-Glutamate:NADP+ oxidoreductase (transaminating) (MNXR31609_i), EC 1.4.1.13
   H(+) + 2-oxoglutarate + L-glutamine zwitterion + NADPH ⇌ NADP(+) + 2 L-glutamate  (intracellular)
   Genes: KLLA0E19625g or KLLA0D08481g or KLLA0F00594g

3. L-glutamate:NAD+ oxidoreductase (transaminating) (MNXR31608_i), EC 1.4.1.14
   H(+) + NADH(2-) + 2-oxoglutarate + L-glutamine zwitterion ⇌ NAD(+) + 2 L-glutamate  (intracellular)
   Genes: KLLA0E19625g or KLLA0D08481g or KLLA0F00594g

4. L-glutamate:NAD+ oxidoreductase (deaminating) (MNXR32818_i), EC 1.4.1.2, 1.4.1.3, 1.4.1.4
   H2O + NAD(+) + L-glutamate ⇌ H(+) + NADH(2-) + NH4(+) + 2-oxoglutarate  (intracellular)
   Genes: KLLA0D08481g or KLLA0F00594g or KLLA0E19625g

5. L-Glutamate:NADP+ oxidoreductase (deaminating) (MNXR33333_i), EC 1.4.1.13, 1.4.1.2, 1.4.1.3, 1.4.1.4
   H2O + NADP(+) + L-glutamate ⇌ H(+) + NH4(+) + 2-oxoglutarate + NADPH  (intracellular)
   Genes: KLLA0F00594g or KLLA0D08481g or KLLA0E19625g

6. carbonate hydro-lyase (carbon-dioxide-forming) (MNXR2856_i), EC 1.6.5.4, 4.2.1.1
   H(+) + bicarbonate ⇌ CO(2) + H2O  (intracellular)
   Genes: KLLA0F04037g

Genes: KLLA0E19625g, KLLA0D08481g, KLLA0F00594g, KLLA0E06293g, KLLA0F04037g